One subsystem of iEcun (maureencarey/paradigm), a genome-scale metabolic model of an organism or community that the file does not name: 4 reactions and 1 gene.
The model file names no subsystems; reactions are grouped by the subsystem or pathway that their identifiers have in BiGG, VMH, KEGG or MetaCyc, so a group may be only a fragment of its pathway.

1. L-allo-threonine dehydrogenase, EC 1.1.1.381
   L-Allo-threonine + NADP+ → L-2-Amino-3-oxobutanoate + H+ + NADPH  (cytoplasm)

2. Saccharopine dehydrogenase  NADP  L glutamate forming, EC 1.5.1.10, 1.5.1.9
   L 2 Aminoadipate 6 semialdehyde + L-Glutamate + H+ + NADPH → H2O + NADP+ + L Saccharopine  (cytoplasm)
   Genes: AEWQ_101420

3. Aspartate kinase, EC 2.7.2.4
   L-Aspartate + ATP → 4-Phospho-L-aspartate + ADP  (cytoplasm)

4. Threonine synthase, EC 4.2.3.1
   H2O + O-Phospho-L-homoserine → Phosphate + L-Threonine  (cytoplasm)

Subsystem: Threonine and Lysine Metabolism